filtered-Reactions.tbl (DriesClose/Validation-PaRMMoSaHN): L-cysteine biosynthesis III (from L-homocysteine)
Organism: an organism or community that the file does not name
6 reactions and 3 genes.

1. L-cystathionine cysteine-lyase (deaminating; 2-oxobutanoate-forming), EC 4.4.1.1, 4.2.1.15
   H2O + Cystathionine => NH3 + 2-Oxobutyrate + L-Cysteine  (cytosol)
   Genes: KDHFCO_00490 or KDHFCO_09215 or KDHFCO_11355

2. L-Cysteine hydrogen-sulfide-lyase (deaminating; pyruvate-forming), EC 4.4.1.1, 4.2.1.15
   H2O + L-Cysteine => H+ + Pyruvate + NH3 + H2S  (cytosol)
   Genes: KDHFCO_00490 or KDHFCO_09215 or KDHFCO_11355

3. L-Cystine L-Cysteine-lyase (deaminating), EC 4.4.1.1, 4.2.1.15
   H2O + L-Cystine <=> Pyruvate + NH3 + Thiocysteine  (cytosol)
   Genes: KDHFCO_00490 or KDHFCO_09215 or KDHFCO_11355

4. Selenomethionine methanethiol-lyase (deaminating), EC 4.4.1.1, 4.2.1.15
   H2O + Selenomethionine <=> NH3 + 2-Oxobutyrate + Methaneselenol  (cytosol)
   Genes: KDHFCO_00490 or KDHFCO_09215 or KDHFCO_11355

5. Selenocystathionine Lysteine-lyase (deaminating), EC 4.4.1.1, 4.2.1.15
   H2O + Selenocystathionine <=> NH3 + 2-Oxobutyrate + Selenocysteine  (cytosol)
   Genes: KDHFCO_00490 or KDHFCO_09215 or KDHFCO_11355

6. 2-Aminobut-2-enoate aminohydrolase (spontaneous), EC 4.4.1.1, 4.2.1.15
   H2O + 2-Aminobut-2-enoate => NH3 + 2-Oxobutyrate  (cytosol)
   Genes: KDHFCO_00490 or KDHFCO_09215 or KDHFCO_11355

Genes: KDHFCO_00490, KDHFCO_09215, KDHFCO_11355